AGORA2 Escherichia coli KO11: Ascorbate and aldarate metabolism
Organism: Escherichia coli KO11
6 reactions and 4 genes.

- L-ascorbate-6-phosphate + H2O -> 3-keto-L-gulonate-6-phosphate + H+ in the cytosol. L-ascorbate 6-phosphate lactonase (EC 3.1.1.-), encoded by KO11_RS23605.
- D-Galactarate -> 5-Dehydro-4-deoxy-D-glucarate + H2O in the cytosol. galactarate dehydratase (EC 4.2.1.42), encoded by KO11_RS07410.
- 5-Dehydro-4-deoxy-D-glucarate -> 2-Hydroxy-3-oxopropanoate + Pyruvate in the cytosol. 5-dehydro-4-deoxyglucarate aldolase (EC 4.1.2.20), encoded by KO11_RS07420.
- 2-Hydroxy-3-oxopropanoate + Pyruvate <-> 2-Dehydro-3-deoxy-D-glucarate in the cytosol. 2-dehydro-3-deoxyglucarate aldolase (EC 4.1.2.20), encoded by KO11_RS07420.
- D-glucarate(2-) -> 5-Dehydro-4-deoxy-D-glucarate + H2O in the cytosol. glucarate dehydratase (EC 4.2.1.40), encoded by KO11_RS09470.
- D-glucarate(2-) -> 2-Dehydro-3-deoxy-D-glucarate + H2O in the cytosol. D-glucarate hydro-lyase (EC 4.2.1.40), encoded by KO11_RS09470.